Cardiolipin Biosynthesis CL(12:0/12:0/i-19:0/i-22:0) (SMP0263814)

Organism: Mus musculus
Category: Metabolite Pathway / Metabolic

Summary
Cardiolipin (CL) is an important component of the inner mitochondrial membrane where it constitutes about 20% of the total lipid composition. It is essential for the optimal function of numerous enzymes that are involved in mitochondrial energy metabolism (Wikipedia). Cardiolipin biosynthesis occurs mainly in the mitochondria, but there also exists an alternative synthesis route for CDP-diacylglycerol that takes place in the endoplasmic reticulum. This second route may supplement this pathway. All membrane-localized enzymes are coloured dark green in the image. First, dihydroxyacetone phosphate (or glycerone phosphate) from glycolysis is used by the cytosolic enzyme glycerol-3-phosphate dehydrogenase [NAD(+)] to synthesize sn-glycerol 3-phosphate. Second, the mitochondrial outer membrane enzyme glycerol-3-phosphate acyltransferase esterifies an acyl-group to the sn-1 position of sn-glycerol 3-phosphate to form 1-acyl-sn-glycerol 3-phosphate (lysophosphatidic acid or LPA). Third, the enzyme 1-acyl-sn-glycerol-3-phosphate acyltransferase converts LPA into phosphatidic acid (PA or 1,2-diacyl-sn-glycerol 3-phosphate) by esterifying an acyl-group to the sn-2 position of the glycerol backbone. PA is then transferred to the inner mitochondrial membrane to continue cardiolipin synthesis. Fourth, magnesium-dependent phosphatidate cytidylyltransferase catalyzes the conversion of PA into CDP-diacylglycerol. Fifth, CDP-diacylglycerol--glycerol-3-phosphate 3-phosphatidyltransferase synthesizes phosphatidylglycerophosphate (PGP). Sixth, phosphatidylglycerophosphatase and protein-tyrosine phosphatase dephosphorylates PGP to form phosphatidylglycerol (PG). Last, cardiolipin synthase catalyzes the synthesis of cardiolipin by transferring a phosphatidyl group from a second CDP-diacylglycerol to PG. It requires a divalent metal cation cofactor.

References
PMID 3027100, PMID 3755721, PMID 3015943, PMID 1721057, PMID 16682971, PMID 16141072